Cofactor and Prosthetic Group Biosynthesis in an organism or community that the file does not name
Subsystem of BC07LN_62 (blhansen/GEM_method_review), a genome-scale metabolic model of an organism or community that the file does not name. It holds 5 reactions and 4 genes.
The model file names no subsystems; reactions are grouped by the subsystem or pathway that their identifiers have in BiGG, VMH, KEGG or MetaCyc, so a group may be only a fragment of its pathway.

reaction | equation | compartment | EC | gene rule | PMID
DHFR: dihydrofolate reductase | dihydrofolate(2-) + proton + NADPH(4-) ⇌ NADP(3-) + (6S)-5,6,7,8-tetrahydrofolate(2-) | cytoplasm | 1.5.1.3 | HGNC:2861 | -
NADN: NAD nucleosidase | water + NAD(1-) → ADP-D-ribose(2-) + proton + nicotinamide | cytoplasm | 3.2.2.5, 3.2.2.6, 3.5.1.- | - | -
IPDDI: isopentenyl-diphosphate D-isomerase | isopentenyl diphosphate(3-) ⇌ prenyl diphosphate(3-) | cytoplasm | 5.3.3.2 | HGNC:23487 or HGNC:5387 | -
DMATT: dimethylallyltranstransferase | prenyl diphosphate(3-) + isopentenyl diphosphate(3-) → geranyl diphosphate(3-) + diphosphate(3-) | cytoplasm | 2.5.1.1 | HGNC:4249 | -
GRTT: geranyltranstransferase | geranyl diphosphate(3-) + isopentenyl diphosphate(3-) → 2-trans,6-trans-farnesyl diphosphate(3-) + diphosphate(3-) | cytoplasm | 2.5.1.10 | HGNC:4249 | -